# Biosynthesis of nucleotide sugars - Caldicellulosiruptor owensensis
KEGG pathway cow01250
Organism: Caldicellulosiruptor owensensis (Prokaryotes > Bacteria > other Bacillota > Caldicellulosiruptor)
Genes are placed on KEGG's reference pathway by orthology. The organism may not use every step.
Class: Pathway map

[UDP-MurNAc biosynthesis, Fru-6P => UDP-MurNAc (module M00995, complete in this genome)]
Step 1: D-Fructose 6-phosphate => D-Glucosamine 6-phosphate. L-Glutamine + D-Fructose 6-phosphate <=> L-Glutamate + D-Glucosamine 6-phosphate (R00768, EC 2.6.1.16). Catalysed by glutamine---fructose-6-phosphate transaminase (isomerizing): Calow_2052.
Step 2: D-Glucosamine 6-phosphate => alpha-D-Glucosamine 1-phosphate. alpha-D-Glucosamine 1-phosphate <=> D-Glucosamine 6-phosphate (R02060, EC 5.4.2.10). Catalysed by phosphoglucosamine mutase: Calow_2053.
Step 3: alpha-D-Glucosamine 1-phosphate => N-Acetyl-alpha-D-glucosamine 1-phosphate. Acetyl-CoA + alpha-D-Glucosamine 1-phosphate <=> CoA + N-Acetyl-alpha-D-glucosamine 1-phosphate (R05332, EC 2.3.1.157). Catalysed by bifunctional UDP-N-acetylglucosamine pyrophosphorylase / glucosamine-1-phosphate N-acetyltransferase: Calow_0511.
Step 4: N-Acetyl-alpha-D-glucosamine 1-phosphate => UDP-N-acetyl-alpha-D-glucosamine. UTP + N-Acetyl-alpha-D-glucosamine 1-phosphate <=> Diphosphate + UDP-N-acetyl-alpha-D-glucosamine (R00416, EC 2.7.7.23). Catalysed by bifunctional UDP-N-acetylglucosamine pyrophosphorylase / glucosamine-1-phosphate N-acetyltransferase: Calow_0511.
Step 5: UDP-N-acetyl-alpha-D-glucosamine => UDP-N-acetyl-3-(1-carboxyvinyl)-D-glucosamine. Phosphoenolpyruvate + UDP-N-acetyl-alpha-D-glucosamine <=> UDP-N-acetyl-3-(1-carboxyvinyl)-D-glucosamine + Orthophosphate (R00660, EC 2.5.1.7). Catalysed by UDP-N-acetylglucosamine 1-carboxyvinyltransferase: Calow_0144, Calow_0506, Calow_0624.
Step 6: UDP-N-acetyl-3-(1-carboxyvinyl)-D-glucosamine => UDP-N-acetylmuramate. UDP-N-acetylmuramate + NAD+ <=> UDP-N-acetyl-3-(1-carboxyvinyl)-D-glucosamine + NADH + H+ (R03191, EC 1.3.1.98). Catalysed by UDP-N-acetylmuramate dehydrogenase: Calow_0211. Alternatively: UDP-N-acetylmuramate + NADP+ <=> UDP-N-acetyl-3-(1-carboxyvinyl)-D-glucosamine + NADPH + H+ (R03192, EC 1.3.1.98). Catalysed by UDP-N-acetylmuramate dehydrogenase: Calow_0211.

[GDP-Man biosynthesis, Fru-6P => GDP-Man (module M01000, complete in this genome)]
Step 1: D-Fructose 6-phosphate <=> D-Mannose 6-phosphate. D-Mannose 6-phosphate <=> D-Fructose 6-phosphate (R00772, EC 5.3.1.8). Catalysed by glucose/mannose-6-phosphate isomerase: Calow_0495.
Step 2: D-Mannose 6-phosphate <=> D-Mannose 1-phosphate (R01818, EC 5.4.2.8). Catalysed by mannose-1-phosphate guanylyltransferase / phosphomannomutase: Calow_0169.
Step 3: D-Mannose 1-phosphate => GDP-mannose. GTP + D-Mannose 1-phosphate <=> Diphosphate + GDP-mannose (R00885, EC 2.7.7.13). Catalysed by mannose-1-phosphate guanylyltransferase: Calow_0251, Calow_1250; mannose-1-phosphate guanylyltransferase / phosphomannomutase: Calow_0169.

[UDP-Gal biosynthesis, Gal => UDP-Gal (module M00554, complete in this genome)]
Step 1: alpha-D-Galactose => alpha-D-Galactose 1-phosphate. ATP + alpha-D-Galactose <=> ADP + alpha-D-Galactose 1-phosphate (R01092, EC 2.7.1.6). Catalysed by galactokinase: Calow_0747.
Step 2: alpha-D-Galactose 1-phosphate => UDP-alpha-D-galactose. UDP-glucose + alpha-D-Galactose 1-phosphate <=> D-Glucose 1-phosphate + UDP-alpha-D-galactose (R00955, EC 2.7.7.12). Catalysed by UDPglucose--hexose-1-phosphate uridylyltransferase: Calow_0746.

[UDP-Glc biosynthesis, Glc => UDP-Glc (module M00549, partly present)]
Step 1: alpha-D-Glucose => alpha-D-Glucose 6-phosphate. ATP + alpha-D-Glucose <=> ADP + alpha-D-Glucose 6-phosphate (R01786, EC 2.7.1.2). Catalysed by glucokinase: Calow_0407.
Step 2: alpha-D-Glucose 6-phosphate => D-Glucose 1-phosphate. Reaction R00959. No gene is listed for this step.
Step 3: D-Glucose 1-phosphate => UDP-glucose. UTP + D-Glucose 1-phosphate <=> Diphosphate + UDP-glucose (R00289, EC 2.7.7.9). Catalysed by UTP--glucose-1-phosphate uridylyltransferase: Calow_0964.

[Further reactions]
UDP-N-acetyl-alpha-D-glucosamine => UDP-N-acetyl-2-amino-2-deoxy-D-glucuronate. UDP-N-acetyl-alpha-D-glucosamine + 2 NAD+ + H2O <=> UDP-N-acetyl-2-amino-2-deoxy-D-glucuronate + 2 NADH + 2 H+ (R00421, EC 1.1.1.136). Catalysed by UDP-N-acetyl-D-glucosamine dehydrogenase: Calow_1029.
UDP-N-acetyl-2-amino-2-deoxy-D-glucuronate => UDP-2-acetamido-2-deoxy-alpha-D-ribo-hex-3-uluronate. UDP-N-acetyl-2-amino-2-deoxy-D-glucuronate + NAD+ <=> UDP-2-acetamido-2-deoxy-alpha-D-ribo-hex-3-uluronate + NADH + H+ (R10140, EC 1.1.1.335). Catalysed by UDP-N-acetyl-2-amino-2-deoxyglucuronate dehydrogenase: Calow_1030, Calow_2063.
UDP-N-acetyl-alpha-D-glucosamine <=> UDP-N-acetyl-D-mannosamine (R00420, EC 5.1.3.14). Catalysed by UDP-N-acetylglucosamine 2-epimerase (non-hydrolysing): Calow_1669.
UDP-glucose <=> UDP-alpha-D-galactose (R00291, EC 5.1.3.2). Catalysed by UDP-glucose 4-epimerase: Calow_0748.
D-Glucose 1-phosphate => ADP-glucose. ATP + D-Glucose 1-phosphate <=> Diphosphate + ADP-glucose (R00948, EC 2.7.7.27). Catalysed by glucose-1-phosphate adenylyltransferase: Calow_0411, Calow_0412.
alpha-D-Glucose 6-phosphate <=> D-Fructose 6-phosphate (R13199, EC 5.3.1.9). Catalysed by glucose/mannose-6-phosphate isomerase: Calow_0495.
D-Fructose => D-Fructose 6-phosphate. ATP + D-Fructose <=> ADP + D-Fructose 6-phosphate (R00760, EC 2.7.1.4). Catalysed by fructokinase: Calow_1811.

[Modules complete in this genome]
UDP-Gal biosynthesis, Gal => UDP-Gal (M00554)
UDP-GlcNAc biosynthesis, prokaryotes, Fru-6P => UDP-GlcNAc (M00909)
UDP-MurNAc biosynthesis, Fru-6P => UDP-MurNAc (M00995)
GDP-Man biosynthesis, Fru-6P => GDP-Man (M01000)
